A KEGG organism pathway
Organism: Arthrobacter sp. PAMC 25486 (Prokaryotes > Bacteria > Actinomycetota > Arthrobacter)
Genes are placed on KEGG's reference pathway by orthology. The organism may not use every step.

Interactions and regulation (reference wiring, genes placed by orthology):
  ART_0417 [luxS] is linked to R-THMF (relation type not given).
  Succinate semialdehyde inhibits ART_1142 [blcR].

Genes:
  ART_0093: AMP-dependent synthetase and ligase [K01897; EC 6.2.1.3]
  ART_0098: 3-deoxy-D-arabino-heptulosonate 7-phosphate (DAHP) synthase [K01626; EC 2.5.1.54]
  ART_0283: riboflavin biosynthesis protein RibD [K11752; EC 3.5.4.26, 1.1.1.193]
  ART_0286: riboflavin biosynthesis protein RibBA [K01497; EC 3.5.4.25]
  ART_0293: anthranilate synthase, component I [K01657; EC 4.1.3.27]
  ART_0384: hypothetical protein [K02031, K02032]
  ART_0385: ABC-type dipeptide/oligopeptide/nickel transport systems, permease component [K02034]
  ART_0386: ABC transporter, permease protein [K02033]
  ART_0387: ABC-type dipeptide transport system, periplasmic component [K02035]
  ART_0417: quorum-sensing autoinducer 2 (AI-2) [K07173; EC 4.4.1.21]
  ART_0737: hypothetical protein [K03075]
  ART_0784: fatty-acid-CoA ligase [K01897; EC 6.2.1.3]
  ART_0984: protein translocase subunit yajC [K03210]
  ART_1112: glutamate decarboxylase [K01580; EC 4.1.1.15]
  ART_1142: Transcriptional regulator, IclR family [K20539]
  ART_1175: signal recognition particle protein [K03106; EC 3.6.5.4]
  ART_1182: signal recognition particle-docking protein FtsY [K03110]
  ART_1376: extracellular solute-binding protein [K02035]
  ART_1697: hypothetical protein [K03070; EC 7.4.2.8]
  ART_1713: ABC-type dipeptide transport system, ATPase component [K02031, K02032]
  ART_1714: ABC-type dipeptide transport system, permease component [K02034]
  ART_1715: ABC-type dipeptide transport system, permease component [K02033]
  ART_1716: ABC-type dipeptide transport system, periplasmic component [K02035]
  ART_1904: ABC transporter-like protein [K10823, K15583]
  ART_1905: ABC-type dipeptide/oligopeptide/nickel transport systems, permease component [K15582]
  ART_1906: ABC-type dipeptide/oligopeptide/nickel transport systems, permease component [K15581]
  ART_1907: ABC-type dipeptide/oligopeptide/nickel transport systems, periplasmic component [K15580]
  ART_2104: preprotein translocase subunit SecY [K03076]
  ART_2146: Preprotein translocase subunit SecE [K03073]
  ART_2195: transcriptional regulatory protein [K07667]
  ART_2345: hypothetical protein [K03070; EC 7.4.2.8]
  ART_2607: ABC transporter-like protein [K01996]
  ART_2608: amino acid ABC transporter ATP-binding protein [K01995]
  ART_2609: putative branched-chain amino acid transport, permease component family protein [K01998]
  ART_2610: hypothetical protein [K01997]
  ART_2611: hypothetical protein [K01999]
  ART_2686: ABC-type dipeptide/oligopeptide/nickel transport system, ATPase component [K02031, K02032]
  ART_2687: ABC-type dipeptide/oligopeptide/nickel transport system, permease component [K02034]
  ART_2688: ABC-type dipeptide/oligopeptide/nickel transport system, permease component [K02033]
  ART_2689: ABC-type dipeptide/oligopeptide/nickel transport system, periplasmic component [K02035]
  ART_2761: hypothetical protein [K03217]
  ART_2784: hypothetical protein [K20276]
  ART_3052: transcriptional regulator, Crp/FNR family [K10914]
  ART_3105: phospho-2-dehydro-3-deoxyheptonate aldolase [K01626; EC 2.5.1.54]
  ART_3268: ABC transporter, ATP-binding protein [K02032]
  ART_3269: ABC transporter, ATP-binding protein [K02031, K02034]
  ART_3270: ABC-type dipeptide/oligopeptide transport systems, permease component [K02033]
  ART_3271: ABC-type dipeptide transport system, periplasmic component [K02035]
  ART_3501: ABC transporter, ATP-binding protein [K01996]
  ART_3502: hypothetical protein [K01995, K01998]
  ART_3503: hypothetical protein [K01997]
  ART_3504: hypothetical protein [K01999]
  ART_3615: hypothetical protein [K02035]
  ART_3616: ABC transporter, permease protein [K02033]
  ART_3867: extracellular ligand-binding receptor [K01999]
  ART_3868: ABC transporter, permease protein [K01997]
  ART_3869: hypothetical protein [K01998]
  ART_3871: putative branched-chain amino acid transport, ATP-binding protein [K01995]
  ART_3872: putative branched-chain amino acid transport, ATP-binding protein [K01996]
  ART_4099: hypothetical protein [K20276]
  ART_4324: AMP-binding synthetase [K01897; EC 6.2.1.3]

Compounds on the reference map, across all species:
Oxygen; Orthophosphate; Sulfate; Succinate semialdehyde; 4-Aminobutanoate; L-Noradrenaline; L-Adrenaline; L-Fucose; N-Butyryl-L-homoserine lactone; N-(3-Oxooctanoyl)homoserine lactone; N-Heptanoylhomoserine lactone; N-(3-Hydroxy-7-cis-tetradecenoyl)homoserine lactone; 2-Heptyl-3-hydroxy-quinolone; AI-2; 3',5'-Cyclic diGMP; CAI-1; N-Acyl-L-homoserine lactone; cis-11-Methyl-2-dodecenoic acid; 2-Heptyl-4(1H)-quinolone; N-(4-Coumaroyl)-L-homoserine lactone; (4S)-4-Hydroxy-5-phosphooxypentane-2,3-dione; N-(3-Hydroxybutanoyl)-L-homoserine lactone; N-Hexanoyl-L-homoserine lactone; N-(3-Oxohexanoyl)-L-homoserine lactone; N-Octanoyl-L-homoserine lactone; N-3-Hydroxyoctanoyl-L-homoserine lactone; N-3-Oxo-dodecanoyl-L-homoserine lactone; cis-2-Dodecenoic acid; AIP-1; CSP; CSP; Blp; SHP2; SHP3; cCF10; iCF10; cAD1; iAD1; ComX pheromone; PhrA pentapeptide; PhrC pentapeptide; PhrE pentapeptide; PhrF pentapeptide; PhrG pentapeptide; PhrH pentapeptide; PhrK pentapeptide; NprX peptide; PapR peptide; AIP-2; AIP-3; AIP-4; AgrD peptide; AgrD1 peptide; GBAP; R-THMF

The pathway described above: Quorum sensing - Arthrobacter sp. PAMC 25486
KEGG pathway arm02024
Class: Cellular Processes > Cellular community - prokaryotes

Quorum sensing (QS) is a regulatory system that allows bacteria to share information about cell density and adjust gene expression accordingly. All QS bacteria produce and release chemical signal molecules called autoinducers (AIs) that increase in concentration as a function of cell density. The most commonly studied AIs belong to one of the following three categories: acylated homoserine lactones, also referred to as AI-1, used by Gram-negative bacteria; peptide signals, used by Gram-positive bacteria; and AI-2, used by both Gram-negative and Gram-positive bacteria. QS can be divided into at least 4 steps: production of AIs by the bacterial cell; release of AIs, either actively or passively, into the surrounding environment; recognition of AIs by specific receptors; and leading to changes in gene regulation once they exceed a threshold concentration. The processes controlled by QS include virulence, competence, conjugation, antibiotic production, motility, sporulation, and biofilm formation.

Related pathways:
  Flagellar assembly
